De Novo Triacylglycerol Biosynthesis TG(21:0/a-15:0/a-25:0) (SMP0105920, PW106961)

Organism: Rattus norvegicus
Category: Metabolic

Reactions and transport
1. NADH + Dihydroxyacetone phosphate + Hydrogen Ion => NAD + Glycerol 3-phosphate; catalyst: Glycerol-3-phosphate dehydrogenase [NAD(+)], cytoplasmic (Gpd1l)
2. Heneicosanoyl-CoA + Glycerol 3-phosphate => Coenzyme A + LPA(21:0/0:0); catalyst: Glycerol-3-phosphate acyltransferase 2, mitochondrial (Gpat2)
3. Transport: LPA(21:0/0:0) [Mitochondrial Outer Membrane] => LPA(21:0/0:0) [Endoplasmic Reticulum Membrane]
4. Anteisopentadecanoyl-CoA + LPA(21:0/0:0) => Coenzyme A + PA(21:0/a-15:0); catalyst: 1-acylglycerol-3-phosphate O-acyltransferase 1
5. Water + PA(21:0/a-15:0) => DG(21:0/a-15:0/0:0) + Phosphate; catalyst: Lipin 2
6. DG(21:0/a-15:0/0:0) + Anteisopentacosanoyl-CoA => Coenzyme A + TG(21:0/a-15:0/a-25:0); catalyst: Diacylglycerol O-acyltransferase (Dgat1)

Linked pathways
Glycolysis via Dihydroxyacetone phosphate

Proteins
Glycerol-3-phosphate dehydrogenase [NAD(+)] (Gpd1l, D3ZAP9); Glycerol-3-phosphate acyltransferase 2, mitochondrial (Gpat2, D3ZI76); 1-acylglycerol-3-phosphate O-acyltransferase 1; Lipin 2; Diacylglycerol O-acyltransferase 1 (Dgat1, Q9ERM3)

Metabolites
Anteisopentacosanoyl-CoA; Anteisopentadecanoyl-CoA; Coenzyme A; DG(21:0/a-15:0/0:0); Dihydroxyacetone phosphate; Glycerol 3-phosphate; Heneicosanoyl-CoA; Hydrogen Ion; LPA(21:0/0:0); NAD; NADH; PA(21:0/a-15:0); Phosphate; TG(21:0/a-15:0/a-25:0); Water

Description
A triglyceride (TG, triacylglycerol, TAG, or triacylglyceride) is an ester derived from glycerol and three fatty acids. Triglycerides are the main constituents of body fat in humans and other animals, as well as vegetable fat. They are also present in the blood to enable the bidirectional transference of adipose fat and blood glucose from the liver, and are a major component of human skin oils (Wikipedia). De novo biosynthesis of triglycerides is also known as the phosphatidic acid pathway, and it is mainly associated with the liver and adipose tissue. All membrane-localized enzymes are coloured dark green in the image. First, dihydroxyacetone phosphate (or glycerone phosphate) from glycolysis is used by the cytosolic enzyme glycerol-3-phosphate dehydrogenase [NAD(+)] to synthesize sn-glycerol 3-phosphate. Second, the mitochondrial outer membrane enzyme glycerol-3-phosphate acyltransferase esterifies an acyl-group to the sn-1 position of sn-glycerol 3-phosphate to form 1-acyl-sn-glycerol 3-phosphate (lysophosphatidic acid or LPA). The next three steps are localized to the endoplasmic reticulum membrane. The enzyme 1-acyl-sn-glycerol-3-phosphate acyltransferase converts LPA into phosphatidic acid (1,2-diacyl-sn-glycerol 3-phosphate) by esterifying an acyl-group to the sn-2 position of the glycerol backbone. Next, magnesium-dependent phosphatidate phosphatase catalyzes the conversion of phosphatidic acid into diacylglycerol. Last, the enzyme diacylglycerol O-acyltransferase synthesizes triacylglycerol from diacylglycerol and a fatty acyl-CoA.